One subsystem of output_orthofinder_from_ec042 (PaulineGHG/aucomana), a genome-scale metabolic model of an organism or community that the file does not name: 7 reactions and 7 genes.

1. lipopolysaccharide heptosyltransferase 1
   α-D-Kdo-(2→4)-α-D-Kdo-(2→6)-lipid A (E. coli) + ADP-L-glycero-β-D-manno-heptose -> heptosyl-Kdo2-lipid A + ADP + H+  (cytosol)
   Genes: ECIAI1_3793

2. ADP-heptose-LPS heptosyltransferase II
   heptosyl-Kdo2-lipid A + ADP-L-glycero-β-D-manno-heptose -> H+ + (heptosyl)2-Kdo2-lipid A + ADP  (cytosol)
   Genes: ECIAI1_3792

3. UDP-glucose:(heptosyl) LPS alpha-1,3-glucosyltransferase
   UDP-α-D-glucose + (heptosyl)2-Kdo2-lipid A -> H+ + glucosyl-(heptosyl)2-Kdo2-lipid A + UDP  (cytosol)
   Genes: ECIAI1_3801

4. heptosyl-I-kinase
   glucosyl-(heptosyl)2-Kdo2-lipid A + ATP -> H+ + glucosyl-(heptosyl)2-Kdo2-lipid A-phosphate + ADP  (cytosol)
   Genes: ECIAI1_3800

5. heptosyl-III-transferase
   glucosyl-(heptosyl)2-Kdo2-lipid A-phosphate + ADP-L-glycero-β-D-manno-heptose -> H+ + glucosyl-(heptosyl)3-Kdo2-lipid A-phosphate + ADP  (cytosol)
   Genes: ECIAI1_3802

6. UDP-galactose:(glucosyl) LPS alpha-1,3-galactosyltransferase
   UDP-α-D-glucose + galactosyl-(1→6)-glucosyl-(1→3)-(heptosyl)3-Kdo2-lipid A-bisphosphate -> galactosyl-(glucosyl)2-(heptosyl)3-Kdo2-lipid A-bisphosphate + UDP + H+  (cytosol)
   Genes: ECIAI1_3799

7. UDP-glucose:(galactosyl) LPS alpha-1,2-glucosyltransferase
   UDP-α-D-glucose + galactosyl-(glucosyl)2-(heptosyl)3-Kdo2-lipid A-bisphosphate -> galactosyl-(glucosyl)3-(heptosyl)3-Kdo2-lipid A-bisphosphate + UDP + H+  (cytosol)
   Genes: ECIAI1_3798

Subsystem: lipid A-core biosynthesis (E. coli K-12)